allOutput (diCenzo-GC/S_meliloti_pSymA_swapping): Lysine degradation
Organism: an organism or community that the file does not name
6 reactions and 8 genes.
The model file names no subsystems; reactions are grouped by the subsystem or pathway that their identifiers have in BiGG, VMH, KEGG or MetaCyc, so a group may be only a fragment of its pathway.

- O2 + L-Pipecolate -> H2O2 + delta1-Piperideine-6-L-carboxylate in the cytosol. L-Pipecolate:oxygen 1,6-oxidoreductase (EC 1.5.3.7), encoded by Annotated_BL225C.CDS.9165.
- L-Lysine <-> L-beta-Lysine in the cytosol. L-Lysine 2,3-aminomutase (EC 5.4.3.2), encoded by Annotated_BL225C.CDS.10518.
- H+ + L-Lysine -> CO2 + Cadaverine in the cytosol. L-Lysine carboxy-lyase (EC 4.1.1.18), encoded by Annotated_BL225C.CDS.11341 or Annotated_BL225C.CDS.9837.
- NADH + H+ + Crotonyl-CoA -> NAD + Butyryl-CoA in the cytosol. Butanoyl-CoA:(acceptor) 2,3-oxidoreductase (EC 1.3.1.44, 1.3.8.1), encoded by Annotated_BL225C.CDS.11782 or Annotated_BL225C.CDS.9207 or Annotated_BL225C.CDS.11177.
- H2O + 5-Aminopentanamide -> NH3 + 5-Aminopentanoate in the cytosol. 5-Aminopentanamide amidohydrolase (EC 3.5.1.30), encoded by Annotated_BL225C.CDS.9454.
- 2-Oxo-6-aminocaproate -> H2O + H+ + delta1-Piperideine-2-carboxylate in the cytosol. 6-Amino-2-oxohexanoate cyclation, encoded by unknown gene (can also be spontaneous).

Genes: Annotated_BL225C.CDS.9165, Annotated_BL225C.CDS.10518, Annotated_BL225C.CDS.11341, Annotated_BL225C.CDS.9837, Annotated_BL225C.CDS.11782, Annotated_BL225C.CDS.9207, Annotated_BL225C.CDS.11177, Annotated_BL225C.CDS.9454